Pyruvate metabolism in Limosilactobacillus reuteri
Subsystem of Lreu_py_te (Lactobacillus_reuteri_MM41A_GEM), a genome-scale metabolic model of Limosilactobacillus reuteri. It holds 8 reactions and 5 genes.
The model file names no subsystems; reactions are grouped by the subsystem or pathway that their identifiers have in BiGG, VMH, KEGG or MetaCyc, so a group may be only a fragment of its pathway.

1. acetate kinase, EC 2.7.2.1, 2.7.2.15
   Acetate + ATP(4-) <=> Acetyl phosphate + ADP  (cytosol)
   Genes: MBLCLPDI_00611

2. phosphotransacetylase, EC 2.3.1.8
   Acetyl-CoA + phosphate <=> Acetyl phosphate + CoA  (cytosol)
   Genes: MBLCLPDI_00439

3. Acetate kinase, EC 2.7.2.1, 2.7.2.15
   Acetate + ATP(4-) <=> Acetyl phosphate + ADP  (cytosol)
   Genes: MBLCLPDI_00611

4. alcohol dehydrogenase ethanol NAD, EC 1.1.1.1, 1.1.1.71
   Ethanol + NAD+ <=> Acetaldehyde + H+ + NADH  (cytosol)
   Genes: MBLCLPDI_01747 or MBLCLPDI_00350

5. acetaldehyde dehydrogenase acetylating, EC 1.2.1.10
   Acetaldehyde + CoA + NAD+ <=> Acetyl-CoA + H+ + NADH  (cytosol)
   Genes: MBLCLPDI_00350

6. Acetaldehyde dehydrogenase (acetylating), EC 1.2.1.10
   Acetaldehyde + CoA + NAD+ <=> Acetyl-CoA + H+ + NADH  (cytosol)
   Genes: MBLCLPDI_00350

7. Alcohol dehydrogenase (ethanol), EC 1.1.1.1, 1.1.1.71
   Ethanol + NAD+ <=> Acetaldehyde + H+ + NADH  (cytosol)
   Genes: MBLCLPDI_01747 or MBLCLPDI_00350

8. D lactate dehydrogenase, EC 1.1.1.28
   D-Lactate + NAD+ <=> H+ + NADH + pyruvate  (cytosol)
   Genes: MBLCLPDI_01848